One subsystem of bin_196 (David-Lee86/min-com-choc), a genome-scale metabolic model of an organism or community that the file does not name: 11 reactions and 8 genes.

1. tRNA (5-methylaminomethyl-2-thiouridylate)-methyltransferase
   S-adenosyl-L-methionine + a 5-(aminomethyl)-2-thiouridine34 in tRNA → S-adenosyl-L-homocysteine + a 5-[(methylamino)methyl]-2-thiouridine34 in tRNA + H+  (cytosol)
   Genes: (bin_196_contig16_9744_9950_-) or (bin_196_contig16_9290_9652_-) or (bin_196_contig16_10057_10599_-)

2. RXN-20755
   geranyl diphosphate + a 5-[(methylamino)methyl]-2-thiouridine34 in tRNA → a 5-methylaminomethyl-2-(S-geranyl)thiouridine34 in tRNA + diphosphate  (cytosol)

3. RXN-20756
   selenophosphate + a 5-methylaminomethyl-2-(S-geranyl)thiouridine34 in tRNA → a 5-methylaminomethyl-2-(Se-phospho)selenouridine34 in tRNA + (2E)-3,7-dimethylocta-2,6-diene-1-thiol  (cytosol)

4. RXN-20757
   a 5-methylaminomethyl-2-(Se-phospho)selenouridine34 in tRNA + H2O → a 5-methylaminomethyl-2-selenouridine34 in tRNA + phosphate  (cytosol)

5. RXN0-7081
   a 5-carboxymethylaminomethyl-2-thiouridine34 in tRNA + H2O + FAD + 2 H+ → a 5-(aminomethyl)-2-thiouridine34 in tRNA + glyoxylate + FADH2  (cytosol)

6. RXN-18708
   a [TusD sulfur-carrier protein]-S-sulfanyl-L-cysteine + a [TusE sulfur carrier protein]-L-cysteine → a [TusD]-L-cysteine + a [TusE sulfur carrier protein]-S-sulfanylcysteine  (cytosol)

7. aldose 1-epimerase
   a [TusA sulfur-carrier protein]-S-sulfanyl-L-cysteine + a [TusD]-L-cysteine → a [TusA]-L-cysteine + a [TusD sulfur-carrier protein]-S-sulfanyl-L-cysteine  (cytosol)

8. RXN-22700
   L-cysteine + a [TusA]-L-cysteine → L-alanine + a [TusA sulfur-carrier protein]-S-sulfanyl-L-cysteine  (cytosol)
   Genes: (bin_196_contig113_13628_14503_+) or (bin_196_contig113_23162_23335_-) or (bin_196_contig113_23328_23756_-) or (bin_196_contig113_14571_14843_+) or (bin_196_contig113_22540_23157_-)

9. RXN-22699
   a [TusE sulfur carrier protein]-S-sulfanylcysteine + a [tRNA-uridine 2-sulfurtransferase]-L-cysteine → a [tRNA-uridine 2-sulfurtransferase]-S-sulfanyl-L-cysteine + a [TusE sulfur carrier protein]-L-cysteine  (cytosol)

10. RXN0-2023
   a uridine34 in tRNA + a [tRNA-uridine 2-sulfurtransferase]-S-sulfanyl-L-cysteine + ATP + a reduced two electron carrier → a 2-thiouridine34 in tRNA + a [tRNA-uridine 2-sulfurtransferase]-L-cysteine + AMP + diphosphate + an oxidized electron carrier + H+  (cytosol)
   Genes: (bin_196_contig16_9744_9950_-) or (bin_196_contig16_9290_9652_-) or (bin_196_contig16_10057_10599_-)

11. RXN-18710
   a 2-thiouridine34 in tRNA + GTP + a 5,10-methylenetetrahydrofolate + glycine + H2O + an oxidized electron carrier → a 5-carboxymethylaminomethyl-2-thiouridine34 in tRNA + GDP + phosphate + a 7,8-dihydrofolate + 2 H+ + a reduced two electron carrier  (cytosol)

Subsystem: tRNA-uridine 2-thiolation and selenation (bacteria)